RNA polymerase - Pseudoalteromonas sp. Bsw20308
KEGG pathway pbw03020
Organism: Pseudoalteromonas sp. Bsw20308 (Prokaryotes > Bacteria > other Gammaproteobacteria > Pseudoalteromonas)
The steps and any description are KEGG's general ones. This genome's genes are matched to them by orthology.
Class: Genetic Information Processing > Transcription

## Genes
rpoB (D172_001620): DNA-directed RNA polymerase subunit beta [K03043; EC 2.7.7.6]
D172_001625: DNA-directed RNA polymerase subunit beta' [K03046; EC 2.7.7.6]
D172_016190: DNA-directed RNA polymerase subunit alpha [K03040; EC 2.7.7.6]
